1108812.3 (emmamglass/ProbioticsAndWomensHealth): Butanoate metabolism
Organism: Mycobacterium longobardum
10 reactions and 20 genes.
The model file names no subsystems; reactions are grouped by the subsystem or pathway that their identifiers have in BiGG, VMH, KEGG or MetaCyc, so a group may be only a fragment of its pathway.
Identifiers like cmb:CSW64_18790 are KEGG genes, often of other species, which seem to stand in for this genome's matching genes.

1. (S,S)-Butane-2,3-diol:NAD+ oxidoreductase, EC 1.1.1.76
   (S,S)-2,3-Butanediol + NAD <=> NADH + H+ + ACTN  (cytosol)
   Genes: cmb:CSW64_18790 or mter:4434518_00828 or hezz:EO776_08395 or sphr:BSY17_3782 or gal:A0U94_09630 or nno:NONO_c27170 or gbi:PG2T_13930 or swi:Swit_3324 or cser:CCO03_18620 or amyy:YIM_25895

2. Acetoin:NAD+ oxidoreductase, EC 1.1.1.-, 1.1.1.304, 1.1.1.5
   ACTN + NAD <=> DTYL + NADH + H+  (cytosol)
   Genes: cmb:CSW64_18790 or mter:4434518_00828 or hezz:EO776_08395 or sphr:BSY17_3782 or gal:A0U94_09630 or nno:NONO_c27170 or gbi:PG2T_13930 or swi:Swit_3324 or cser:CCO03_18620 or amyy:YIM_25895

3. (R)-Acetoin:NAD+ oxidoreductase, EC 1.1.1.303
   (-)-acetoin + NAD <=> NADH + H+ + DTYL  (cytosol)
   Genes: vna:PN96_17710 or mhyd:GTQ55_06805 or amyy:YIM_25895

4. (R,R)-Butane-2,3-diol:NAD+ oxidoreductase, EC 1.1.1.4
   BDOH + NAD <=> NADH + H+ + ACTN  (cytosol)
   Genes: vna:PN96_17710 or mhyd:GTQ55_06805 or amyy:YIM_25895

5. Maleate cis-trans-isomerase, EC 5.2.1.1
   Maleate <=> Fumarate  (cytosol)
   Genes: svi:Svir_30140 or mter:4434518_02652

6. RXN-8889, EC 2.8.3.-
   4-Hydroxybutanoate + Acetyl-CoA <=> 4-Hydroxybutyryl-CoA + Acetate  (cytosol)
   Genes: dal:Dalk_4382

7. (E)-Glutaconate CoA-transferase, EC 2.8.3.12
   (S)-2-Hydroxyglutarate + Acetyl-CoA <=> 2-Hydroxyglutaryl-CoA + Acetate  (cytosol)
   Genes: sini:GT972_08450 or mter:4434518_03705

8. butanal dehydrogenase, EC 1.2.1.10, 1.2.1.57, 1.2.1.87
   Butanal + NAD + CoA <=> NADH + H+ + Butyryl-CoA  (cytosol)
   Genes: mjd:JDM601_3680

9. Butanoyl-Coa:Phosphate Butanoyltransferase, EC 2.3.1.19
   Phosphate + Butyryl-CoA <=> Butanoylphosphate + CoA  (cytosol)
   Genes: gem:GM21_1110

10. Acetoacetate:CoA ligase (AMP-forming), EC 6.2.1.16
   ATP + CoA + Acetoacetate => PPi + AMP + H+ + Acetoacetyl-CoA  (cytosol)
   Genes: tsm:ASU32_04875